Cup4G11_base (Unsaif/metabolic_modelling_advancements): Fatty Acid Degradation
Organism: an organism or community that the file does not name
3 reactions and 6 genes.
The model file names no subsystems; reactions are grouped by the subsystem or pathway that their identifiers have in BiGG, VMH, KEGG or MetaCyc, so a group may be only a fragment of its pathway.

reaction | equation | compartment | EC | gene rule | PMID
Acyl-CoA dehydrogenase (butanoyl-CoA) | Crotonoyl-CoA + H+ + Nicotinamide adenine dinucleotide - reduced → Butanoyl-CoA + Nicotinamide adenine dinucleotide | cytosol | 1.3.99.2 | WP_043346746.1 or WP_043352825.1 or WP_043353917.1 or WP_082055135.1 | -
Acyl-CoA dehydrogenase (hexanoyl-CoA) | H+ + Trans-Hex-2-enoyl-CoA + Nicotinamide adenine dinucleotide - reduced → Hexanoyl-CoA (n-C6:0CoA) + Nicotinamide adenine dinucleotide | cytosol | 1.3.1.44 | WP_043346746.1 or WP_043353917.1 or WP_082055135.1 | -
Fatty acid  CoA ligase  tetradecanoate | ATP + Coenzyme A + Tetradecanoate (n-C14:0) → AMP + Diphosphate + Tetradecanoyl-CoA (n-C14:0CoA) | cytosol | - | WP_043348430.1 or WP_043354489.1 | -

Genes: WP_043346746.1, WP_043352825.1, WP_043353917.1, WP_082055135.1, WP_043348430.1, WP_043354489.1